Biosynthesis of secondary metabolites - Haloterrigena salifodinae (part 2 of 2)
KEGG pathway hsal01110
Organism: Haloterrigena salifodinae (Prokaryotes > Archaea > Methanobacteriota > Haloterrigena)
Genes are placed on KEGG's reference pathway by orthology. The organism may not use every step.

[Further reactions]
L-Methionine <=> S-Adenosyl-L-methionine. Orthophosphate + Diphosphate + S-Adenosyl-L-methionine <=> ATP + L-Methionine + H2O (R00177, EC 2.5.1.6). Catalysed by S-adenosylmethionine synthetase: JMJ58_00240.
D-Ornithine + Citrate <=> N5-Citryl-D-ornithine. D-Ornithine + Citrate + ATP <=> N5-Citryl-D-ornithine + AMP + Diphosphate (R12353, EC 6.3.2.58). Catalysed by D-ornithine---citrate ligase: JMJ58_04535.
L-Arogenate <=> L-Phenylalanine. L-Arogenate <=> L-Phenylalanine + H2O + CO2 (R00691, EC 4.2.1.51). Catalysed by prephenate dehydratase: pheA.
Cadaverine => N-Hydroxycadaverine. Cadaverine + FADH2 + Oxygen <=> N-Hydroxycadaverine + FAD + H2O (R13598, EC 1.14.13.-). Catalysed by putrescine/cadaverine/1,3-diaminopropane N-hydroxylase: JMJ58_08170.
trans,trans-Farnesyl diphosphate <=> di-trans,poly-cis-Undecaprenyl diphosphate. trans,trans-Farnesyl diphosphate + 8 Isopentenyl diphosphate <=> di-trans,poly-cis-Undecaprenyl diphosphate + 8 Diphosphate (R06447, EC 2.5.1.31). Catalysed by undecaprenyl diphosphate synthase: JMJ58_12195.
Acetyl-CoA <=> Malonyl-CoA. ATP + Acetyl-CoA + HCO3- <=> ADP + Orthophosphate + Malonyl-CoA (R00742, EC 6.4.1.2). Catalysed by acetyl-CoA/propionyl-CoA/long-chain acyl-CoA carboxylase, biotin carboxylase, biotin carboxyl carrier protein: JMJ58_20820; acetyl-CoA/propionyl-CoA carboxylase carboxyl transferase subunit: JMJ58_20790; acetyl-CoA/propionyl-CoA carboxylase, PccX subunit: JMJ58_20795.
Acetaldehyde <=> Acetate. Acetaldehyde + NAD+ + H2O <=> Acetate + NADH + H+ (R00710, EC 1.2.1.3). Catalysed by aldehyde dehydrogenase (NAD+): JMJ58_02655, JMJ58_06495, JMJ58_06645, JMJ58_07395, JMJ58_12745, JMJ58_21465, JMJ58_23910.
Acetate <=> Acetyl-CoA. ATP + Acetate + CoA <=> AMP + Diphosphate + Acetyl-CoA (R00235, EC 6.2.1.1). Catalysed by acetyl-CoA synthetase: JMJ58_02115, acs (JMJ58_03245), acs (JMJ58_04055), acs (JMJ58_04065), JMJ58_09295, JMJ58_19635.
Propanoyl-CoA + Acetyl-CoA <=> 2-Methylacetoacetyl-CoA. Propanoyl-CoA + Acetyl-CoA <=> CoA + 2-Methylacetoacetyl-CoA (R00927, EC 2.3.1.16). Catalysed by acetyl-CoA acyltransferase: JMJ58_01525, JMJ58_07245, JMJ58_17150.
cis-beta-D-Glucosyl-2-hydroxycinnamate <=> cis-2-Hydroxycinnamate. cis-beta-D-Glucosyl-2-hydroxycinnamate + H2O <=> cis-2-Hydroxycinnamate + D-Glucose (R04998, EC 3.2.1.21). Catalysed by beta-glucosidase: JMJ58_16865, JMJ58_18060, JMJ58_24160.
Malonyl-CoA <=> Dodecanoyl-[acyl-carrier protein]. Malonyl-CoA + Acetyl-CoA <=> Dodecanoyl-[acyl-carrier protein] (R11671). Catalysed by 3-oxoacyl-[acyl-carrier protein] reductase: JMJ58_01065, JMJ58_12155, JMJ58_13025, fabG (JMJ58_15140), JMJ58_16575.
L-Aspartate <=> Oxaloacetate. L-Aspartate + 2-Oxoglutarate <=> Oxaloacetate + L-Glutamate (R00355, EC 2.6.1.1). Catalysed by aspartate aminotransferase: JMJ58_02820, JMJ58_03130, JMJ58_19035.
Oxaloacetate <=> Phosphoenolpyruvate. ATP + Oxaloacetate <=> ADP + Phosphoenolpyruvate + CO2 (R00341, EC 4.1.1.49). Catalysed by phosphoenolpyruvate carboxykinase (ATP): JMJ58_01145.
Glycerone phosphate <=> sn-Glycerol 1-phosphate. sn-Glycerol 1-phosphate + NAD+ <=> Glycerone phosphate + NADH + H+ (R05679, EC 1.1.1.261). Catalysed by glycerol-1-phosphate dehydrogenase [NAD(P)+]: JMJ58_12500.
sn-Glycerol 1-phosphate <=> 3-(O-Geranylgeranyl)-sn-glycerol 1-phosphate. Geranylgeranyl diphosphate + sn-Glycerol 1-phosphate <=> Diphosphate + 3-(O-Geranylgeranyl)-sn-glycerol 1-phosphate (R04158, EC 2.5.1.41). Catalysed by phosphoglycerol geranylgeranyltransferase: JMJ58_02305, JMJ58_15430.
3-(O-Geranylgeranyl)-sn-glycerol 1-phosphate <=> 2,3-Bis-(O-geranylgeranyl)-sn-glycerol 1-phosphate. Geranylgeranyl diphosphate + 3-(O-Geranylgeranyl)-sn-glycerol 1-phosphate <=> Diphosphate + 2,3-Bis-(O-geranylgeranyl)-sn-glycerol 1-phosphate (R04520, EC 2.5.1.42). Catalysed by geranylgeranylglycerol-phosphate geranylgeranyltransferase: JMJ58_03840.
2,3-Bis-(O-geranylgeranyl)-sn-glycerol 1-phosphate <=> CDP-2,3-bis-(O-geranylgeranyl)-sn-glycerol. CTP + 2,3-Bis-(O-geranylgeranyl)-sn-glycerol 1-phosphate <=> Diphosphate + CDP-2,3-bis-(O-geranylgeranyl)-sn-glycerol (R08966, EC 2.7.7.67). Catalysed by CDP-2,3-bis-(O-geranylgeranyl)-sn-glycerol synthase: JMJ58_13715.
CDP-2,3-bis-(O-geranylgeranyl)-sn-glycerol <=> 2,3-Bis-(O-geranylgeranyl)-sn-glycero-1-phospho-L-serine. CDP-2,3-bis-(O-geranylgeranyl)-sn-glycerol + L-Serine <=> CMP + 2,3-Bis-(O-geranylgeranyl)-sn-glycero-1-phospho-L-serine (R10255, EC 2.7.8.38). Catalysed by archaetidylserine synthase: JMJ58_01155.
2,3-Bis-(O-geranylgeranyl)-sn-glycerol 1-phosphate <=> 2,3-Bis-(O-phytanyl)-sn-glycerol 1-phosphate. 2,3-Bis-(O-phytanyl)-sn-glycerol 1-phosphate + 8 NAD+ <=> 2,3-Bis-(O-geranylgeranyl)-sn-glycerol 1-phosphate + 8 NADH + 8 H+ (R10325, EC 1.3.1.101). Catalysed by digeranylgeranylglycerophospholipid reductase: JMJ58_01855, JMJ58_05545, JMJ58_12995, JMJ58_22355.
2,3-Bis-(O-geranylgeranyl)-sn-glycerol 1-phosphate <=> 2,3-Bis-(O-phytanyl)-sn-glycerol 1-phosphate. 2,3-Bis-(O-phytanyl)-sn-glycerol 1-phosphate + 8 NADP+ <=> 2,3-Bis-(O-geranylgeranyl)-sn-glycerol 1-phosphate + 8 NADPH + 8 H+ (R10326, EC 1.3.1.101). Catalysed by digeranylgeranylglycerophospholipid reductase: JMJ58_01855, JMJ58_05545, JMJ58_12995, JMJ58_22355.
2,3-Bis-(O-geranylgeranyl)-sn-glycerol 1-phosphate <=> 2,3-Bis-(O-phytanyl)-sn-glycerol 1-phosphate. 2,3-Bis-(O-phytanyl)-sn-glycerol 1-phosphate + Acceptor <=> 2,3-Bis-(O-geranylgeranyl)-sn-glycerol 1-phosphate + Reduced acceptor (R10331, EC 1.3.7.11). Catalysed by digeranylgeranylglycerophospholipid reductase: JMJ58_01855, JMJ58_05545, JMJ58_12995, JMJ58_22355.
Glycerone phosphate <=> sn-Glycerol 1-phosphate. sn-Glycerol 1-phosphate + NADP+ <=> Glycerone phosphate + NADPH + H+ (R05680, EC 1.1.1.261). Catalysed by glycerol-1-phosphate dehydrogenase [NAD(P)+]: JMJ58_12500.
Pyruvate <=> Phosphoenolpyruvate. ATP + Pyruvate + H2O <=> AMP + Phosphoenolpyruvate + Orthophosphate (R00199, EC 2.7.9.2). Catalysed by pyruvate, water dikinase: ppsA (JMJ58_04900), ppsA (JMJ58_22980).
Pyruvate <=> Phosphoenolpyruvate. ATP + Pyruvate <=> ADP + Phosphoenolpyruvate (R00200, EC 2.7.1.40). Catalysed by pyruvate kinase: pyk (JMJ58_04755).
Pyruvate <=> Acetyl-CoA. Pyruvate + CoA + NAD+ <=> Acetyl-CoA + CO2 + NADH + H+ (R00209, EC 1.2.1.104). Catalysed by pyruvate dehydrogenase E1 component subunit alpha: pdhA (JMJ58_10345), pdhA (JMJ58_13375); pyruvate dehydrogenase E1 component subunit beta: JMJ58_10350; dihydrolipoyl dehydrogenase: lpdA; pyruvate dehydrogenase E2 component (dihydrolipoyllysine-residue acetyltransferase): JMJ58_10355.
Pyruvate <=> Acetyl-CoA. 2 Reduced ferredoxin + Acetyl-CoA + CO2 + 2 H+ <=> 2 Oxidized ferredoxin + Pyruvate + CoA (R01196, EC 1.2.7.1, 1.2.7.11). Catalysed by pyruvate ferredoxin oxidoreductase alpha subunit: JMJ58_01470; pyruvate ferredoxin oxidoreductase beta subunit: JMJ58_01465; 2-oxoglutarate/2-oxoacid ferredoxin oxidoreductase subunit alpha: JMJ58_19020; 2-oxoglutarate/2-oxoacid ferredoxin oxidoreductase subunit beta: JMJ58_19025.
Sinapyl alcohol <=> Syringyl lignin (R03919, EC 1.11.1.21). Catalysed by catalase-peroxidase: katG (JMJ58_04305), katG (JMJ58_15515).
L-Tyrosine <=> 3-(4-Hydroxyphenyl)pyruvate. L-Tyrosine + 2-Oxoglutarate <=> 3-(4-Hydroxyphenyl)pyruvate + L-Glutamate (R00734, EC 2.6.1.1, 2.6.1.9). Catalysed by aspartate aminotransferase: JMJ58_02820, JMJ58_03130, JMJ58_19035; histidinol-phosphate aminotransferase: JMJ58_19890.
L-Tyrosine <=> Tyramine. L-Tyrosine <=> Tyramine + CO2 (R00736, EC 4.1.1.25). Catalysed by tyrosine decarboxylase / aspartate 1-decarboxylase: mfnA.
Coniferyl alcohol <=> Guaiacyl lignin (R02596, EC 1.11.1.21). Catalysed by catalase-peroxidase: katG.
4-Coumaryl alcohol <=> p-Hydroxyphenyl lignin (R04007, EC 1.11.1.21). Catalysed by catalase-peroxidase: katG.
2-Oxoglutarate <=> Succinyl-CoA. 2 Reduced ferredoxin + Succinyl-CoA + CO2 + 2 H+ <=> 2 Oxidized ferredoxin + 2-Oxoglutarate + CoA (R01197, EC 1.2.7.11, 1.2.7.3). Catalysed by 2-oxoglutarate/2-oxoacid ferredoxin oxidoreductase subunit alpha: JMJ58_19020; 2-oxoglutarate/2-oxoacid ferredoxin oxidoreductase subunit beta: JMJ58_19025.
2-Oxoglutarate <=> Succinyl-CoA. 2-Oxoglutarate + CoA + NAD+ <=> Succinyl-CoA + CO2 + NADH + H+ (R08549, EC 1.2.1.105). Catalysed by dihydrolipoyl dehydrogenase: lpdA.
L-Glutamate + L-Aspartate 4-semialdehyde <=> 2-Oxoglutarate + L-2,4-Diaminobutanoate (R06977, EC 2.6.1.76). Catalysed by diaminobutyrate-2-oxoglutarate transaminase: JMJ58_08190, JMJ58_13785.
Links L-2,4-Diaminobutanoate and 1,3-Diaminopropane. L-2,4-Diaminobutanoate <=> 1,3-Diaminopropane + CO2 (R07650, EC 4.1.1.86). Catalysed by L-2,4-diaminobutyrate decarboxylase: JMJ58_08185.
Uroporphyrinogen I <=> Coproporphyrinogen I. Uroporphyrinogen I <=> Coproporphyrinogen I + 4 CO2 (R04972, EC 4.1.1.37). Catalysed by uroporphyrinogen decarboxylase: hemE.
Coproporphyrinogen III <=> Coproporphyrin III. Coproporphyrinogen III + 3 Oxygen <=> Coproporphyrin III + 3 Hydrogen peroxide (R04178, EC 1.3.3.15). Catalysed by protoporphyrinogen/coproporphyrinogen III oxidase: hemG.
Protoporphyrin <=> Magnesium protoporphyrin. ATP + Protoporphyrin + Magnesium cation + H2O <=> ADP + Orthophosphate + Magnesium protoporphyrin + 2 H+ (R03877, EC 6.6.1.1). Catalysed by magnesium chelatase subunit D: JMJ58_03895.
Heme <=> Heme O. Heme + H2O + trans,trans-Farnesyl diphosphate <=> Heme O + Diphosphate (R07411, EC 2.5.1.141). Catalysed by heme o synthase: JMJ58_02765.
Heme O <=> Heme A. Heme O + H2O + 2 Acceptor <=> Heme A + 2 Reduced acceptor (R07412, EC 1.17.99.9). Catalysed by heme a synthase: JMJ58_18395.
3-Phospho-D-glycerate <=> 3-Phospho-D-glyceroyl phosphate. ATP + 3-Phospho-D-glycerate <=> ADP + 3-Phospho-D-glyceroyl phosphate (R01512, EC 2.7.2.3). Catalysed by phosphoglycerate kinase: JMJ58_00635.
3-Phospho-D-glycerate <=> 3-Phosphonooxypyruvate. 3-Phospho-D-glycerate + NAD+ <=> 3-Phosphonooxypyruvate + NADH + H+ (R01513, EC 1.1.1.95). Catalysed by D-3-phosphoglycerate dehydrogenase / 2-oxoglutarate reductase: JMJ58_08965.
L-Serine <=> Pyruvate. L-Serine <=> Pyruvate + Ammonia (R00220, EC 4.3.1.19). Catalysed by threonine dehydratase: JMJ58_13245, ilvA (JMJ58_13750), JMJ58_24015.
L-Serine <=> O-Phospho-L-serine. O-Phospho-L-serine + H2O <=> L-Serine + Orthophosphate (R00582, EC 3.1.3.3). Catalysed by phosphoserine phosphatase: serB (JMJ58_09005).
L-Cystathionine <=> L-Cysteine. L-Cystathionine + H2O <=> L-Cysteine + Ammonia + 2-Oxobutanoate (R01001, EC 4.4.1.1). Catalysed by cystathionine gamma-lyase: JMJ58_16940, JMJ58_21085, JMJ58_21490.
2-(2'-Methylthio)ethylmalic acid <=> 3-(2'-Methylthio)ethylmalic acid (R08620, EC 4.2.1.170). Catalysed by 3-isopropylmalate/(R)-2-methylmalate dehydratase large subunit: leuC.
2-Oxo-5-methylthiopentanoic acid <=> Homomethionine. 2-Oxo-5-methylthiopentanoic acid + L-Amino acid <=> Homomethionine + 2-Oxo acid (R08622, EC 2.6.1.-). Catalysed by branched-chain amino acid aminotransferase: JMJ58_01920, JMJ58_15415.
L-Homocysteine <=> L-Methionine. 5-Methyltetrahydropteroyltri-L-glutamate + L-Homocysteine <=> Tetrahydropteroyltri-L-glutamate + L-Methionine (R04405, EC 2.1.1.14). Catalysed by 5-methyltetrahydropteroyltriglutamate--homocysteine methyltransferase: JMJ58_16895, JMJ58_16900, JMJ58_22390.
D-Glycerate <=> 2-Phospho-D-glycerate. D-Glycerate + ATP <=> 2-Phospho-D-glycerate + ADP (R08572, EC 2.7.1.165). Catalysed by glycerate 2-kinase: JMJ58_16745.
2-Phospho-D-glycerate <=> Phosphoenolpyruvate. 2-Phospho-D-glycerate <=> Phosphoenolpyruvate + H2O (R00658, EC 4.2.1.11). Catalysed by enolase 1/2/3: eno (JMJ58_16105).
2-Phospho-D-glycerate <=> 3-Phospho-D-glycerate (R01518, EC 5.4.2.12). Catalysed by 2,3-bisphosphoglycerate-independent phosphoglycerate mutase: JMJ58_05995.
Ammonia <=> L-Glutamine. L-Glutamine + H2O <=> L-Glutamate + Ammonia (R00256, EC 3.5.1.2, 6.3.5.5). Catalysed by carbamoyl-phosphate synthase large subunit: carB; carbamoyl-phosphate synthase small subunit: carA; phosphoribosylformylglycinamidine synthase subunit PurQ / glutaminase: purQ (JMJ58_05815).
L-Proline <=> (S)-1-Pyrroline-5-carboxylate. L-Proline + Quinone <=> (S)-1-Pyrroline-5-carboxylate + Hydroquinone (R01253, EC 1.5.5.2). Catalysed by proline dehydrogenase: JMJ58_06655, JMJ58_13790.
ATP + Glycerol <=> ADP + sn-Glycerol 3-phosphate (R00847, EC 2.7.1.30). Catalysed by glycerol kinase: glpK (JMJ58_13615).
ADP <=> ATP. ATP + H2O <=> ADP + Orthophosphate (R00086, EC 3.6.1.15). Catalysed by nucleoside-triphosphatase: JMJ58_14225.
Links D-Glyceraldehyde and D-Glycerate. D-Glyceraldehyde + NAD+ + H2O <=> D-Glycerate + NADH + H+ (R01752, EC 1.2.1.3). Catalysed by aldehyde dehydrogenase (NAD+): JMJ58_02655, JMJ58_06495, JMJ58_06645, JMJ58_07395, JMJ58_12745, JMJ58_21465, JMJ58_23910.
Phosphatidylserine <=> Phosphatidylethanolamine. Phosphatidylserine <=> Phosphatidylethanolamine + CO2 (R02055, EC 4.1.1.65). Catalysed by phosphatidylserine decarboxylase: JMJ58_21660.
Phosphatidylethanolamine <=> Phosphatidyl-N-methylethanolamine. S-Adenosyl-L-methionine + Phosphatidylethanolamine <=> S-Adenosyl-L-homocysteine + Phosphatidyl-N-methylethanolamine (R02056, EC 2.1.1.17). Catalysed by phosphatidylethanolamine/phosphatidyl-N-methylethanolamine N-methyltransferase: JMJ58_01365.
Phosphatidyl-N-methylethanolamine <=> Phosphatidyl-N-dimethylethanolamine. S-Adenosyl-L-methionine + Phosphatidyl-N-methylethanolamine <=> S-Adenosyl-L-homocysteine + Phosphatidyl-N-dimethylethanolamine (R03424, EC 2.1.1.71). Catalysed by phosphatidylethanolamine/phosphatidyl-N-methylethanolamine N-methyltransferase: JMJ58_01365.
Phosphatidyl-N-dimethylethanolamine <=> Phosphatidylcholine. S-Adenosyl-L-methionine + Phosphatidyl-N-dimethylethanolamine <=> S-Adenosyl-L-homocysteine + Phosphatidylcholine (R01320, EC 2.1.1.71). Catalysed by phosphatidylethanolamine/phosphatidyl-N-methylethanolamine N-methyltransferase: JMJ58_01365.
ADP <=> ATP. ATP + NDP <=> ADP + Nucleoside triphosphate (R00331, EC 2.7.4.6). Catalysed by nucleoside-diphosphate kinase: ndk (JMJ58_16215).
sn-Glycerol 3-phosphate <=> Glycerone phosphate. sn-Glycerol 3-phosphate + FAD <=> Glycerone phosphate + FADH2 (R00848, EC 1.1.5.3). Catalysed by glycerol-3-phosphate dehydrogenase: glpA (JMJ58_13620), JMJ58_21525; glycerol-3-phosphate dehydrogenase subunit B: glpB (JMJ58_13625).
D-Fructose 1,6-bisphosphate <=> Glycerone phosphate + D-Glyceraldehyde 3-phosphate (R01068, EC 4.1.2.13). Catalysed by fructose-bisphosphate aldolase, class I: JMJ58_02840; fructose-bisphosphate aldolase / 2-amino-3,7-dideoxy-D-threo-hept-6-ulosonate synthase: JMJ58_04710.
D-Glyceraldehyde 3-phosphate <=> Glycerone phosphate (R01015, EC 5.3.1.1). Catalysed by triosephosphate isomerase (TIM): tpiA (JMJ58_19870).
D-Glyceraldehyde 3-phosphate <=> 3-Phospho-D-glyceroyl phosphate. D-Glyceraldehyde 3-phosphate + Orthophosphate + NAD+ <=> 3-Phospho-D-glyceroyl phosphate + NADH + H+ (R01061, EC 1.2.1.59). Catalysed by glyceraldehyde-3-phosphate dehydrogenase (NAD(P)+) (phosphorylating): JMJ58_07805.
D-Glyceraldehyde 3-phosphate <=> 3-Phospho-D-glyceroyl phosphate. D-Glyceraldehyde 3-phosphate + Orthophosphate + NADP+ <=> 3-Phospho-D-glyceroyl phosphate + NADPH + H+ (R01063, EC 1.2.1.59). Catalysed by glyceraldehyde-3-phosphate dehydrogenase (NAD(P)+) (phosphorylating): JMJ58_07805.
D-Ribose 5-phosphate <=> 5-Phospho-alpha-D-ribose 1-diphosphate. ATP + D-Ribose 5-phosphate <=> AMP + 5-Phospho-alpha-D-ribose 1-diphosphate (R01049, EC 2.7.6.1). Catalysed by ribose-phosphate pyrophosphokinase: JMJ58_08880.
D-Ribose 5-phosphate <=> D-Ribulose 5-phosphate (R01056, EC 5.3.1.6). Catalysed by ribose 5-phosphate isomerase A: rpiA (JMJ58_09475).
D-Fructose 6-phosphate <=> D-Fructose 1,6-bisphosphate. D-Fructose 1,6-bisphosphate + H2O <=> D-Fructose 6-phosphate + Orthophosphate (R00762, EC 3.1.3.11). Catalysed by fructose-1,6-bisphosphatase I: JMJ58_02845.
L-Aspartate 4-semialdehyde + 6-Deoxy-5-ketofructose 1-phosphate <=> 2-Amino-3,7-dideoxy-D-threo-hept-6-ulosonic acid. L-Aspartate 4-semialdehyde + 6-Deoxy-5-ketofructose 1-phosphate <=> 2-Amino-3,7-dideoxy-D-threo-hept-6-ulosonic acid + Hydroxypyruvaldehyde phosphate (R08568, EC 2.2.1.10). Catalysed by fructose-bisphosphate aldolase / 2-amino-3,7-dideoxy-D-threo-hept-6-ulosonate synthase: JMJ58_04710.
2-Amino-3,7-dideoxy-D-threo-hept-6-ulosonic acid <=> 3-Dehydroquinate. 2-Amino-3,7-dideoxy-D-threo-hept-6-ulosonic acid + H2O + NAD+ <=> 3-Dehydroquinate + Ammonia + NADH + H+ (R08569, EC 1.4.1.24). Catalysed by 3-dehydroquinate synthase II: JMJ58_04845.
2-Oxoadipate <=> Glutaryl-CoA. 2-Oxoadipate + CoA + NAD+ <=> Glutaryl-CoA + CO2 + NADH + H+ (R01933, EC 1.2.1.-). Catalysed by dihydrolipoyl dehydrogenase: lpdA.
Glutaryl-CoA <=> Crotonoyl-CoA. Glutaryl-CoA + Electron-transferring flavoprotein <=> Crotonoyl-CoA + Reduced electron-transferring flavoprotein + CO2 (R02488, EC 1.3.8.6). Catalysed by glutaryl-CoA dehydrogenase: JMJ58_06625.
Indole <=> L-Tryptophan. L-Serine + Indole <=> L-Tryptophan + H2O (R00674, EC 4.2.1.20). Catalysed by tryptophan synthase alpha chain: JMJ58_04705; tryptophan synthase beta chain: trpB.
L-Arginine <=> Urea + L-Ornithine. L-Arginine + H2O <=> L-Ornithine + Urea (R00551, EC 3.5.3.1). Catalysed by arginase: rocF (JMJ58_03385), rocF (JMJ58_17545).
L-Arginine <=> Agmatine. L-Arginine <=> Agmatine + CO2 (R00566, EC 4.1.1.19). Catalysed by arginine decarboxylase: JMJ58_11660.
Agmatine <=> Putrescine. Agmatine + H2O <=> Putrescine + Urea (R01157, EC 3.5.3.11). Catalysed by agmatinase: speB (JMJ58_12880).
Propanoyl-CoA <=> (S)-Methylmalonyl-CoA. ATP + Propanoyl-CoA + HCO3- <=> ADP + Orthophosphate + (S)-Methylmalonyl-CoA (R01859, EC 6.4.1.3). Catalysed by acetyl-CoA/propionyl-CoA/long-chain acyl-CoA carboxylase, biotin carboxylase, biotin carboxyl carrier protein: JMJ58_20820; acetyl-CoA/propionyl-CoA carboxylase carboxyl transferase subunit: JMJ58_20790; acetyl-CoA/propionyl-CoA carboxylase, PccX subunit: JMJ58_20795.
Prephenate <=> 3-(4-Hydroxyphenyl)pyruvate. Prephenate + NAD+ <=> 3-(4-Hydroxyphenyl)pyruvate + CO2 + NADH + H+ (R01728, EC 1.3.1.12). Catalysed by prephenate dehydrogenase: JMJ58_01560.
Isocitrate <=> Oxalosuccinate. Isocitrate + NADP+ <=> Oxalosuccinate + NADPH + H+ (R01899, EC 1.1.1.42). Catalysed by isocitrate dehydrogenase: icd (JMJ58_06365).
Oxalosuccinate <=> 2-Oxoglutarate. Oxalosuccinate <=> 2-Oxoglutarate + CO2 (R00268, EC 1.1.1.42). Catalysed by isocitrate dehydrogenase: icd.
(S)-Malate <=> Fumarate. (S)-Malate <=> Fumarate + H2O (R01082, EC 4.2.1.2). Catalysed by fumarate hydratase, class II: JMJ58_20385.
D-Glucose 1-phosphate <=> alpha-D-Glucose 6-phosphate (R00959, EC 5.4.2.2). Catalysed by phosphomannomutase / phosphoglucomutase: glmM.
alpha-D-Glucose 6-phosphate <=> beta-D-Glucose 6-phosphate (R02739, EC 5.3.1.9). Catalysed by glucose-6-phosphate isomerase: JMJ58_05180.
D-Glucono-1,5-lactone 6-phosphate <=> 6-Phospho-D-gluconate. D-Glucono-1,5-lactone 6-phosphate + H2O <=> 6-Phospho-D-gluconate (R02035, EC 3.1.1.31). Catalysed by 6-phosphogluconolactonase: JMJ58_23630.
6-Phospho-D-gluconate <=> D-Ribulose 5-phosphate. 6-Phospho-D-gluconate + NADP+ <=> D-Ribulose 5-phosphate + CO2 + NADPH + H+ (R01528, EC 1.1.1.44). Catalysed by 6-phosphogluconate dehydrogenase: gnd (JMJ58_11480).
6-Phospho-D-gluconate <=> D-Ribulose 5-phosphate. 6-Phospho-D-gluconate + NAD+ <=> D-Ribulose 5-phosphate + CO2 + NADH + H+ (R10221, EC 1.1.1.343). Catalysed by 6-phosphogluconate dehydrogenase: gnd.
beta-D-Glucose 6-phosphate <=> D-Glucono-1,5-lactone 6-phosphate. beta-D-Glucose 6-phosphate + NAD+ <=> D-Glucono-1,5-lactone 6-phosphate + NADH + H+ (R10907, EC 1.1.1.388). Catalysed by NAD+ dependent glucose-6-phosphate dehydrogenase: JMJ58_07010, JMJ58_23600.
alpha-D-Glucose 6-phosphate <=> beta-D-Fructose 6-phosphate (R02740, EC 5.3.1.9). Catalysed by glucose-6-phosphate isomerase: JMJ58_05180.
alpha-D-Glucose 6-phosphate <=> D-Fructose 6-phosphate (R13199, EC 5.3.1.9). Catalysed by glucose-6-phosphate isomerase: JMJ58_05180.
D-Glucose 1-phosphate <=> D-Glucose 6-phosphate (R08639, EC 5.4.2.2). Catalysed by phosphomannomutase / phosphoglucomutase: glmM.
D-Glucose 6-phosphate <=> D-Glucose. ATP + D-Glucose <=> ADP + D-Glucose 6-phosphate (R00299, EC 2.7.1.2). Catalysed by glucokinase: JMJ58_13040.
D-Glucose 6-phosphate <=> D-Fructose 6-phosphate (R00771, EC 5.3.1.9). Catalysed by glucose-6-phosphate isomerase: JMJ58_05180.
1D-myo-Inositol 3-phosphate <=> myo-Inositol. 1D-myo-Inositol 3-phosphate + H2O <=> myo-Inositol + Orthophosphate (R01187, EC 3.1.3.25). Catalysed by myo-inositol-1(or 4)-monophosphatase: JMJ58_18505.
myo-Inositol <=> 2,4,6/3,5-Pentahydroxycyclohexanone. myo-Inositol + NAD+ <=> 2,4,6/3,5-Pentahydroxycyclohexanone + NADH + H+ (R01183, EC 1.1.1.18). Catalysed by myo-inositol 2-dehydrogenase / D-chiro-inositol 1-dehydrogenase: JMJ58_21760.
L-Homoserine <=> O-Succinyl-L-homoserine. Succinyl-CoA + L-Homoserine <=> CoA + O-Succinyl-L-homoserine (R01777, EC 2.3.1.46). Catalysed by homoserine O-acetyltransferase/O-succinyltransferase: metX (JMJ58_09020).
Succinate <=> Succinyl-CoA. ATP + Succinate + CoA <=> ADP + Orthophosphate + Succinyl-CoA (R00405, EC 6.2.1.5). Catalysed by succinyl-CoA synthetase alpha subunit: sucD (JMJ58_18615); succinyl-CoA synthetase beta subunit: sucC (JMJ58_18610).
Succinate <=> Fumarate. Quinone + Succinate <=> Hydroquinone + Fumarate (R02164, EC 1.3.5.1). Catalysed by succinate dehydrogenase flavoprotein subunit: JMJ58_04265, JMJ58_04320; succinate dehydrogenase iron-sulfur subunit: JMJ58_04270; succinate dehydrogenase cytochrome b subunit: sdhC (JMJ58_04280).
L-Threonine <=> 2-Oxobutanoate. L-Threonine <=> 2-Oxobutanoate + Ammonia (R00996, EC 4.3.1.19). Catalysed by threonine dehydratase: JMJ58_13245, ilvA, JMJ58_24015.
Fe-coproporphyrin III <=> Coproporphyrin III. Fe-coproporphyrin III + 2 H+ <=> Coproporphyrin III + Fe2+ (R11329, EC 4.99.1.9). Catalysed by protoporphyrin/coproporphyrin ferrochelatase: hemH.
AMP <=> ADP. ATP + AMP <=> 2 ADP (R00127, EC 2.7.4.3). Catalysed by adenylate kinase: JMJ58_17620; adenylate kinase: JMJ58_19885.
IMP <=> 1-(5'-Phosphoribosyl)-5-formamido-4-imidazolecarboxamide. IMP + H2O <=> 1-(5'-Phosphoribosyl)-5-formamido-4-imidazolecarboxamide (R01127, EC 3.5.4.10). Catalysed by IMP cyclohydrolase: JMJ58_09545.
IMP <=> Xanthosine 5'-phosphate. IMP + NAD+ + H2O <=> Xanthosine 5'-phosphate + NADH + H+ (R01130, EC 1.1.1.205). Catalysed by IMP dehydrogenase: JMJ58_13190, guaB (JMJ58_19630).
Xanthosine 5'-phosphate <=> Xanthosine. Xanthosine 5'-phosphate + H2O <=> Xanthosine + Orthophosphate (R02719, EC 3.1.3.5). Catalysed by 5'/3'-nucleotidase: surE (JMJ58_01310), surE (JMJ58_01575); 5'-nucleotidase / UDP-sugar diphosphatase: JMJ58_06030, JMJ58_10075.
L-Asparagine <=> L-Aspartate. L-Asparagine + H2O <=> L-Aspartate + Ammonia (R00485, EC 3.5.1.1). Catalysed by L-asparaginase: JMJ58_09215.
L-Asparagine <=> L-Aspartate. ATP + L-Aspartate + L-Glutamine + H2O <=> AMP + Diphosphate + L-Asparagine + L-Glutamate (R00578, EC 6.3.5.4). Catalysed by asparagine synthase (glutamine-hydrolysing): asnB (JMJ58_07940), JMJ58_20695, JMJ58_22310.
N-Acetylornithine <=> L-Ornithine. N-Acetylornithine + H2O <=> Acetate + L-Ornithine (R00669, EC 3.5.1.16). Catalysed by acetylornithine deacetylase: JMJ58_10780.
Ethanol <=> Acetaldehyde. Ethanol + NAD+ <=> Acetaldehyde + NADH + H+ (R00754, EC 1.1.1.1). Catalysed by alcohol dehydrogenase: JMJ58_08280, JMJ58_14105, JMJ58_17070.
5-Phosphoribosylamine <=> 5-Phospho-alpha-D-ribose 1-diphosphate. 5-Phosphoribosylamine + Diphosphate + L-Glutamate <=> L-Glutamine + 5-Phospho-alpha-D-ribose 1-diphosphate + H2O (R01072, EC 2.4.2.14). Catalysed by amidophosphoribosyltransferase: purF (JMJ58_15550).
L-Leucine <=> 4-Methyl-2-oxopentanoate. L-Leucine + 2-Oxoglutarate <=> 4-Methyl-2-oxopentanoate + L-Glutamate (R01090, EC 2.6.1.42). Catalysed by branched-chain amino acid aminotransferase: JMJ58_01920, JMJ58_15415.
Butanoyl-CoA <=> Crotonoyl-CoA. Butanoyl-CoA + FAD <=> FADH2 + Crotonoyl-CoA (R01175, EC 1.3.8.7). Catalysed by acyl-CoA dehydrogenase: JMJ58_04225, JMJ58_09300, JMJ58_17140.
beta-D-Glucose <=> beta-D-Glucose 6-phosphate. ATP + beta-D-Glucose <=> ADP + beta-D-Glucose 6-phosphate (R01600, EC 2.7.1.2). Catalysed by glucokinase: JMJ58_13040.
alpha-D-Glucose <=> alpha-D-Glucose 6-phosphate. ATP + alpha-D-Glucose <=> ADP + alpha-D-Glucose 6-phosphate (R01786, EC 2.7.1.2). Catalysed by glucokinase: JMJ58_13040.
Prunasin <=> Mandelonitrile. Prunasin + H2O <=> Mandelonitrile + D-Glucose (R02558, EC 3.2.1.21). Catalysed by beta-glucosidase: JMJ58_16865, JMJ58_18060, JMJ58_24160.
Prunasin <=> Amygdalin. Prunasin + D-Glucose <=> Amygdalin + H2O (R02985, EC 3.2.1.21). Catalysed by beta-glucosidase: JMJ58_16865, JMJ58_18060, JMJ58_24160.
(S)-3-Hydroxybutanoyl-CoA <=> Crotonoyl-CoA. (S)-3-Hydroxybutanoyl-CoA <=> Crotonoyl-CoA + H2O (R03026, EC 4.2.1.150). Catalysed by short-chain-enoyl-CoA hydratase: JMJ58_17155, JMJ58_22285.
(S)-2-Methylbutanoyl-CoA <=> 2-Methylbut-2-enoyl-CoA. (S)-2-Methylbutanoyl-CoA + Acceptor <=> 2-Methylbut-2-enoyl-CoA + Reduced acceptor (R03172, EC 1.3.8.7). Catalysed by acyl-CoA dehydrogenase: JMJ58_04225, JMJ58_09300, JMJ58_17140.
5-Phosphoribosylamine <=> 5'-Phosphoribosylglycinamide. ATP + 5-Phosphoribosylamine + Glycine <=> ADP + Orthophosphate + 5'-Phosphoribosylglycinamide (R04144, EC 6.3.4.13). Catalysed by phosphoribosylamine---glycine ligase: purD (JMJ58_00150).
5'-Phosphoribosylglycinamide <=> 5'-Phosphoribosyl-N-formylglycinamide. 10-Formyltetrahydrofolate + 5'-Phosphoribosylglycinamide <=> Tetrahydrofolate + 5'-Phosphoribosyl-N-formylglycinamide (R04325, EC 2.1.2.2). Catalysed by phosphoribosylglycinamide/phosphoribosylaminoimidazolecarboxamide formyltransferase: purH (JMJ58_04980).
5'-Phosphoribosyl-N-formylglycinamide <=> 2-(Formamido)-N1-(5'-phosphoribosyl)acetamidine. ATP + 5'-Phosphoribosyl-N-formylglycinamide + L-Glutamine + H2O <=> ADP + Orthophosphate + 2-(Formamido)-N1-(5'-phosphoribosyl)acetamidine + L-Glutamate (R04463, EC 6.3.5.3). Catalysed by phosphoribosylformylglycinamidine synthase subunit PurS: purS (JMJ58_05820); phosphoribosylformylglycinamidine synthase subunit PurQ / glutaminase: purQ; phosphoribosylformylglycinamidine synthase subunit PurL: purL (JMJ58_00975).
2-(Formamido)-N1-(5'-phosphoribosyl)acetamidine <=> Aminoimidazole ribotide. ATP + 2-(Formamido)-N1-(5'-phosphoribosyl)acetamidine <=> ADP + Orthophosphate + Aminoimidazole ribotide (R04208, EC 6.3.3.1). Catalysed by phosphoribosylformylglycinamidine cyclo-ligase: JMJ58_00480.
Aminoimidazole ribotide <=> 5-Carboxyamino-1-(5-phospho-D-ribosyl)imidazole. ATP + Aminoimidazole ribotide + HCO3- <=> ADP + Orthophosphate + 5-Carboxyamino-1-(5-phospho-D-ribosyl)imidazole (R07404, EC 6.3.4.18). Catalysed by 5-(carboxyamino)imidazole ribonucleotide synthase: JMJ58_03145.
5-Carboxyamino-1-(5-phospho-D-ribosyl)imidazole <=> 1-(5-Phospho-D-ribosyl)-5-amino-4-imidazolecarboxylate (R07405, EC 5.4.99.18). Catalysed by 5-(carboxyamino)imidazole ribonucleotide mutase: JMJ58_03150.
1-(5-Phospho-D-ribosyl)-5-amino-4-imidazolecarboxylate <=> 1-(5'-Phosphoribosyl)-5-amino-4-(N-succinocarboxamide)-imidazole. ATP + 1-(5-Phospho-D-ribosyl)-5-amino-4-imidazolecarboxylate + L-Aspartate <=> ADP + Orthophosphate + 1-(5'-Phosphoribosyl)-5-amino-4-(N-succinocarboxamide)-imidazole (R04591, EC 6.3.2.6). Catalysed by phosphoribosylaminoimidazole-succinocarboxamide synthase: JMJ58_05885.
1-(5'-Phosphoribosyl)-5-amino-4-(N-succinocarboxamide)-imidazole <=> 1-(5'-Phosphoribosyl)-5-amino-4-imidazolecarboxamide. 1-(5'-Phosphoribosyl)-5-amino-4-(N-succinocarboxamide)-imidazole <=> Fumarate + 1-(5'-Phosphoribosyl)-5-amino-4-imidazolecarboxamide (R04559, EC 4.3.2.2). Catalysed by adenylosuccinate lyase: purB (JMJ58_04975).
1-(5'-Phosphoribosyl)-5-amino-4-imidazolecarboxamide <=> 1-(5'-Phosphoribosyl)-5-formamido-4-imidazolecarboxamide. 10-Formyltetrahydrofolate + 1-(5'-Phosphoribosyl)-5-amino-4-imidazolecarboxamide <=> Tetrahydrofolate + 1-(5'-Phosphoribosyl)-5-formamido-4-imidazolecarboxamide (R04560, EC 2.1.2.3). Catalysed by phosphoribosylglycinamide/phosphoribosylaminoimidazolecarboxamide formyltransferase: purH.
Ethanol <=> Acetaldehyde. Ethanol + 2 Ferricytochrome c <=> 2 Ferrocytochrome c + Acetaldehyde + 2 H+ (R05198, EC 1.1.2.8). Catalysed by alcohol dehydrogenase (cytochrome c): JMJ58_05725.
Very-long-chain acyl-CoA <=> Very-long-chain alpha-carboxyacyl-CoA. ATP + Very-long-chain acyl-CoA + HCO3- <=> ADP + Orthophosphate + Very-long-chain alpha-carboxyacyl-CoA (R13256, EC 6.4.1.-). Catalysed by acetyl-CoA/propionyl-CoA/long-chain acyl-CoA carboxylase, biotin carboxylase, biotin carboxyl carrier protein: JMJ58_20820.
D-Fructose <=> D-Fructose 6-phosphate. ATP + D-Fructose <=> ADP + D-Fructose 6-phosphate (R00760, EC 2.7.1.4). Catalysed by fructokinase: JMJ58_00450.
Sucrose <=> D-Fructose. Sucrose + H2O <=> D-Fructose + D-Glucose (R00801, EC 3.2.1.20). Catalysed by alpha-glucosidase: JMJ58_22825.
alpha,alpha'-Trehalose 6-phosphate <=> alpha,alpha-Trehalose. alpha,alpha'-Trehalose 6-phosphate + H2O <=> alpha,alpha-Trehalose + Orthophosphate (R02778, EC 3.1.3.12). Catalysed by trehalose 6-phosphate phosphatase: otsB (JMJ58_21595).
(S)-3-Methyl-2-oxopentanoic acid + Enzyme N6-(lipoyl)lysine <=> [Dihydrolipoyllysine-residue (2-methylpropanoyl)transferase] S-(2-methylbutanoyl)dihydrolipoyllysine + CO2 (R04225, EC 1.2.4.4). Catalysed by 2-oxoisovalerate dehydrogenase E1 component: pdhA (JMJ58_14480).
Prephytoene diphosphate <=> all-trans-Phytoene + Diphosphate (R07270, EC 2.5.1.32). Catalysed by 15-cis-phytoene synthase: JMJ58_15375.
Enzyme N6-(dihydrolipoyl)lysine + NAD+ <=> Enzyme N6-(lipoyl)lysine + NADH + H+ (R07618, EC 1.8.1.4). Catalysed by dihydrolipoyl dehydrogenase: lpdA.

[Other genes on the map]
JMJ58_07545: acetylglutamate/acetylaminoadipate kinase [K05828; EC 2.7.2.17, 2.7.2.19]
JMJ58_07540: N-acetyl-gamma-glutamyl-phosphate reductase [K05829; EC 1.2.1.103, 1.2.1.106]
JMJ58_07550: aspartate aminotransferase family protein [K05830; EC 2.6.1.118, 2.6.1.124]
JMJ58_23290: SDR family oxidoreductase [K08261; EC 1.1.99.21, 1.1.99.22]
JMJ58_15385: TIGR00300 family protein [K28013; EC 4.3.1.12]

[Modules complete in this genome]
Valine/isoleucine biosynthesis, pyruvate => valine / 2-oxobutanoate => isoleucine (M00019)
Cysteine biosynthesis, serine => cysteine (M00021)
Tryptophan biosynthesis, chorismate => tryptophan (M00023)
C10-C20 isoprenoid biosynthesis, bacteria (M00364)
C10-C20 isoprenoid biosynthesis, archaea (M00365)
Histidine biosynthesis, PRPP => histidine (M00026)
Threonine biosynthesis, aspartate => homoserine => threonine (M00018)
Leucine biosynthesis, 2-oxoisovalerate => 2-oxoisocaproate (M00432)
C5 isoprenoid biosynthesis, mevalonate pathway, archaea (M00849)
Heme biosynthesis, archaea, siroheme => heme (M00847)
dTDP-L-Rha biosynthesis, Glc-1P => dTDP-L-Rha (M00793)
Bacterioruberin biosynthesis, archaea, lycopene => bacterioruberin (M01041)
